A KEGG organism pathway
Organism: Aminirod propionatiphilus (Prokaryotes > Bacteria > Synergistota > Aminirod)
Projected from a reference pathway through KEGG orthologs, so not all of it need apply to this organism.

Reaction sequence 1:
Step 1: Pyruvate => (S)-2-Acetolactate. (S)-2-Acetolactate + CO2 <=> 2 Pyruvate (R00226, EC 2.2.1.6). Catalysed by acetolactate synthase I/II/III large subunit: ilvB (KIH16_00110), KIH16_03285, KIH16_12635, KIH16_14010; acetolactate synthase I/III small subunit: ilvN (KIH16_00095).
Step 2: (S)-2-Acetolactate <=> 3-Hydroxy-3-methyl-2-oxobutanoic acid (R05071, EC 1.1.1.86). Catalysed by ketol-acid reductoisomerase: ilvC (KIH16_00100).
Step 3: 3-Hydroxy-3-methyl-2-oxobutanoic acid => (R)-2,3-Dihydroxy-3-methylbutanoate. (R)-2,3-Dihydroxy-3-methylbutanoate + NADP+ <=> 3-Hydroxy-3-methyl-2-oxobutanoic acid + NADPH + H+ (R04440, EC 1.1.1.86). Catalysed by ketol-acid reductoisomerase: ilvC.
  Alternative to steps 2-3: (S)-2-Acetolactate => (R)-2,3-Dihydroxy-3-methylbutanoate. (R)-2,3-Dihydroxy-3-methylbutanoate + NADP+ <=> (S)-2-Acetolactate + NADPH + H+ (R04439, EC 1.1.1.86). Catalysed by ketol-acid reductoisomerase: ilvC.
Step 4: (R)-2,3-Dihydroxy-3-methylbutanoate => 3-Methyl-2-oxobutanoic acid. (R)-2,3-Dihydroxy-3-methylbutanoate <=> 3-Methyl-2-oxobutanoic acid + H2O (R04441, EC 4.2.1.9). Catalysed by dihydroxy-acid dehydratase: ilvD (KIH16_13030).
Step 5: 3-Methyl-2-oxobutanoic acid <=> L-Valine. L-Valine + 2-Oxoglutarate <=> 3-Methyl-2-oxobutanoic acid + L-Glutamate (R01214, EC 2.6.1.42). Catalysed by branched-chain amino acid aminotransferase: KIH16_01835, KIH16_05390.
Step 6: New starting compound: 2-Oxobutanoate => (S)-2-Aceto-2-hydroxybutanoate. Pyruvate + 2-Oxobutanoate <=> (S)-2-Aceto-2-hydroxybutanoate + CO2 (R08648, EC 2.2.1.6). Catalysed by acetolactate synthase I/II/III large subunit: ilvB, KIH16_03285, KIH16_12635, KIH16_14010; acetolactate synthase I/III small subunit: ilvN.
Step 7: (S)-2-Aceto-2-hydroxybutanoate <=> (R)-3-Hydroxy-3-methyl-2-oxopentanoate (R05069, EC 1.1.1.86). Catalysed by ketol-acid reductoisomerase: ilvC.
Step 8: (R)-3-Hydroxy-3-methyl-2-oxopentanoate => (R)-2,3-Dihydroxy-3-methylpentanoate. (R)-2,3-Dihydroxy-3-methylpentanoate + NADP+ <=> (R)-3-Hydroxy-3-methyl-2-oxopentanoate + NADPH + H+ (R05068, EC 1.1.1.86). Catalysed by ketol-acid reductoisomerase: ilvC.
Step 9: (R)-2,3-Dihydroxy-3-methylpentanoate => (S)-3-Methyl-2-oxopentanoic acid. (R)-2,3-Dihydroxy-3-methylpentanoate <=> (S)-3-Methyl-2-oxopentanoic acid + H2O (R05070, EC 4.2.1.9). Catalysed by dihydroxy-acid dehydratase: ilvD.
Step 10: (S)-3-Methyl-2-oxopentanoic acid <=> L-Isoleucine. L-Isoleucine + 2-Oxoglutarate <=> (S)-3-Methyl-2-oxopentanoic acid + L-Glutamate (R02199, EC 2.6.1.42). Catalysed by branched-chain amino acid aminotransferase: KIH16_01835, KIH16_05390.

Reaction sequence 2:
Step 1: L-2-Aminoadipate => LysW-gamma-L-alpha-aminoadipate. L-2-Aminoadipate + alpha-Aminoadipate carrier protein LysW + ATP <=> LysW-gamma-L-alpha-aminoadipate + ADP + Orthophosphate (R09775, EC 6.3.2.43). Catalysed by [lysine-biosynthesis-protein LysW]---L-2-aminoadipate ligase: lysX (KIH16_00415).
Step 2: LysW-gamma-L-alpha-aminoadipate => LysW-gamma-L-alpha-aminoadipyl 6-phosphate. LysW-gamma-L-alpha-aminoadipate + ATP <=> LysW-gamma-L-alpha-aminoadipyl 6-phosphate + ADP (R09776, EC 2.7.2.17). Catalysed by [amino group carrier protein]-L-2-aminoadipate/L-glutamate 6-kinase: KIH16_00425.
Step 3: LysW-gamma-L-alpha-aminoadipyl 6-phosphate => LysW-gamma-L-alpha-aminoadipate 6-semialdehyde. LysW-gamma-L-alpha-aminoadipyl 6-phosphate + NADPH + H+ <=> LysW-gamma-L-alpha-aminoadipate 6-semialdehyde + NADP+ + Orthophosphate (R09777, EC 1.2.1.103). Catalysed by [amino group carrier protein]-6-phospho-L-2-aminoadipate/5-phospho-L-glutamate reductase: argC (KIH16_00420).
Step 4: LysW-gamma-L-alpha-aminoadipate 6-semialdehyde => LysW-gamma-L-lysine. LysW-gamma-L-alpha-aminoadipate 6-semialdehyde + L-Glutamate <=> LysW-gamma-L-lysine + 2-Oxoglutarate (R09778, EC 2.6.1.118). Catalysed by [amino-group carrier protein]-gamma-(L-lysyl/L-ornithyl)-L-glutamate aminotransferase: KIH16_00430.
Step 5: LysW-gamma-L-lysine => L-Lysine. LysW-gamma-L-lysine + H2O <=> L-Lysine + alpha-Aminoadipate carrier protein LysW (R09779, EC 3.5.1.130). Catalysed by [amino group carrier protein]-lysine/ornithine hydrolase: KIH16_00435.

Reaction sequence 3:
Step 1: 3-Methyl-2-oxobutanoic acid + Acetyl-CoA => alpha-Isopropylmalate. alpha-Isopropylmalate + CoA <=> Acetyl-CoA + 3-Methyl-2-oxobutanoic acid + H2O (R01213, EC 2.3.3.13). Catalysed by 2-isopropylmalate synthase: KIH16_00105.
Step 2: alpha-Isopropylmalate => (2R,3S)-3-Isopropylmalate. alpha-Isopropylmalate <=> 2-Isopropylmaleate + H2O (R03968, EC 4.2.1.33). Catalysed by 3-isopropylmalate/(R)-2-methylmalate dehydratase large subunit: KIH16_04610; 3-isopropylmalate/(R)-2-methylmalate dehydratase small subunit: KIH16_03360, leuD (KIH16_03370), KIH16_04615. Then: (2R,3S)-3-Isopropylmalate <=> 2-Isopropylmaleate + H2O (R04001, EC 4.2.1.33). Catalysed by 3-isopropylmalate/(R)-2-methylmalate dehydratase large subunit: KIH16_04610; 3-isopropylmalate/(R)-2-methylmalate dehydratase small subunit: KIH16_03360, leuD, KIH16_04615.
Step 3: (2R,3S)-3-Isopropylmalate => 4-Methyl-2-oxopentanoate. (2R,3S)-3-Isopropylmalate + NAD+ <=> (2S)-2-Isopropyl-3-oxosuccinate + NADH + H+ (R04426, EC 1.1.1.85). Catalysed by 3-isopropylmalate dehydrogenase: KIH16_04620. Then: 4-Methyl-2-oxopentanoate + CO2 <=> (2S)-2-Isopropyl-3-oxosuccinate (R01652). Non-enzymatic.

Reaction sequence 4 (genes listed for only part of it):
Step 1: Oxaloacetate + Acetyl-CoA => Citrate. Reaction R00351. No gene is listed for this step.
Step 2: Citrate => Isocitrate. Citrate <=> cis-Aconitate + H2O (R01325, EC 4.2.1.3). Catalysed by aconitate hydratase A / 2-methylisocitrate dehydratase: KIH16_12215. Then: Isocitrate <=> cis-Aconitate + H2O (R01900, EC 4.2.1.3). Catalysed by aconitate hydratase A / 2-methylisocitrate dehydratase: KIH16_12215. Alternatively: Citrate <=> Isocitrate (R01324, EC 4.2.1.3). Catalysed by aconitate hydratase A / 2-methylisocitrate dehydratase: KIH16_12215.
Step 3: Isocitrate => 2-Oxoglutarate. Isocitrate + NADP+ <=> Oxalosuccinate + NADPH + H+ (R01899, EC 1.1.1.42). Catalysed by isocitrate dehydrogenase: icd (KIH16_05155), icd (KIH16_12220). Then: Oxalosuccinate <=> 2-Oxoglutarate + CO2 (R00268, EC 1.1.1.42). Catalysed by isocitrate dehydrogenase: icd. Alternatively: Isocitrate + NADP+ <=> 2-Oxoglutarate + CO2 + NADPH + H+ (R00267, EC 1.1.1.42). Catalysed by isocitrate dehydrogenase: icd.

Reaction sequence 5 (genes listed for only part of it):
Step 1: L-Glutamate => LysW-L-glutamate. Reaction R10929. No gene is listed for this step.
Step 2: LysW-L-glutamate => LysW-L-glutamyl 5-phosphate. LysW-L-glutamate + ATP <=> LysW-L-glutamyl 5-phosphate + ADP (R10930, EC 2.7.2.19). Catalysed by [amino group carrier protein]-L-2-aminoadipate/L-glutamate 6-kinase: KIH16_00425.
Step 3: LysW-L-glutamyl 5-phosphate => LysW-L-glutamate 5-semialdehyde. LysW-L-glutamyl 5-phosphate + NADPH + H+ <=> LysW-L-glutamate 5-semialdehyde + NADP+ + Orthophosphate (R10931, EC 1.2.1.106). Catalysed by [amino group carrier protein]-6-phospho-L-2-aminoadipate/5-phospho-L-glutamate reductase: argC.
Step 4: LysW-L-glutamate 5-semialdehyde => LysW-L-ornithine. LysW-L-glutamate 5-semialdehyde + L-Glutamate <=> LysW-L-ornithine + 2-Oxoglutarate (R10932, EC 2.6.1.-). Catalysed by [amino-group carrier protein]-gamma-(L-lysyl/L-ornithyl)-L-glutamate aminotransferase: KIH16_00430.
Step 5: LysW-L-ornithine => L-Ornithine. LysW-L-ornithine + H2O <=> L-Ornithine + alpha-Aminoadipate carrier protein LysW (R10933, EC 3.5.1.132). Catalysed by [amino group carrier protein]-lysine/ornithine hydrolase: KIH16_00435.

Reaction sequence 6 (genes listed for only part of it):
Step 1: Pyruvate => (R)-2-Methylmalate. Reaction R07399. No gene is listed for this step.
Step 2: (R)-2-Methylmalate => 2-Methylmaleate. (R)-2-Methylmalate <=> 2-Methylmaleate + H2O (R03896, EC 4.2.1.35). Catalysed by 3-isopropylmalate/(R)-2-methylmalate dehydratase large subunit: KIH16_04610; 3-isopropylmalate/(R)-2-methylmalate dehydratase small subunit: KIH16_03360, leuD, KIH16_04615.
Step 3: 2-Methylmaleate => D-erythro-3-Methylmalate. 2-Methylmaleate + H2O <=> D-erythro-3-Methylmalate (R03898, EC 4.2.1.35). Catalysed by 3-isopropylmalate/(R)-2-methylmalate dehydratase large subunit: KIH16_04610; 3-isopropylmalate/(R)-2-methylmalate dehydratase small subunit: KIH16_03360, leuD, KIH16_04615.
Step 4: D-erythro-3-Methylmalate => 2-Oxobutanoate. 2-Oxobutanoate + CO2 + NADH + H+ <=> D-erythro-3-Methylmalate + NAD+ (R00994, EC 1.1.1.85). Catalysed by 3-isopropylmalate dehydrogenase: KIH16_04620.

Further reactions:
  (R)-2-Hydroxybutane-1,2,4-tricarboxylate => (Z)-But-1-ene-1,2,4-tricarboxylate. (R)-2-Hydroxybutane-1,2,4-tricarboxylate <=> (Z)-But-1-ene-1,2,4-tricarboxylate + H2O (R03444, EC 4.2.1.114). Catalysed by methanogen homoaconitase large subunit: KIH16_03365, KIH16_03375.
  (Z)-But-1-ene-1,2,4-tricarboxylate => Homoisocitrate. Homoisocitrate <=> (Z)-But-1-ene-1,2,4-tricarboxylate + H2O (R04371, EC 4.2.1.114). Catalysed by methanogen homoaconitase large subunit: KIH16_03365, KIH16_03375.
  (R)-2-Hydroxybutane-1,2,4-tricarboxylate <=> Homoisocitrate (R09720, EC 4.2.1.114). Catalysed by methanogen homoaconitase large subunit: KIH16_03365, KIH16_03375.
  Homoisocitrate => 2-Oxoadipate. Homoisocitrate + NAD+ <=> 2-Oxoadipate + CO2 + NADH + H+ (R01934, EC 1.1.1.87). Catalysed by methanogen homoisocitrate dehydrogenase: KIH16_03355.
  (R)-(Homo)2-citrate => cis-(Homo)2-aconitate. (R)-(Homo)2-citrate <=> cis-(Homo)2-aconitate + H2O (R10392, EC 4.2.1.114). Catalysed by methanogen homoaconitase large subunit: KIH16_03365, KIH16_03375.
  cis-(Homo)2-aconitate => (-)-threo-Iso(homo)2-citrate. cis-(Homo)2-aconitate + H2O <=> (-)-threo-Iso(homo)2-citrate (R10393, EC 4.2.1.114). Catalysed by methanogen homoaconitase large subunit: KIH16_03365, KIH16_03375.
  (R)-(Homo)2-citrate <=> (-)-threo-Iso(homo)2-citrate (R10391, EC 4.2.1.114). Catalysed by methanogen homoaconitase large subunit: KIH16_03365, KIH16_03375.
  (-)-threo-Iso(homo)2-citrate => 2-Oxopimelate. (-)-threo-Iso(homo)2-citrate + NAD+ <=> 2-Oxopimelate + CO2 + NADH + H+ (R08214, EC 1.1.1.-). Catalysed by methanogen homoisocitrate dehydrogenase: KIH16_03355.
  (R)-(Homo)3-citrate => cis-(Homo)3-aconitate. (R)-(Homo)3-citrate <=> cis-(Homo)3-aconitate + H2O (R10395, EC 4.2.1.114). Catalysed by methanogen homoaconitase large subunit: KIH16_03365, KIH16_03375.
  cis-(Homo)3-aconitate => (-)-threo-Iso(homo)3-citrate. cis-(Homo)3-aconitate + H2O <=> (-)-threo-Iso(homo)3-citrate (R10396, EC 4.2.1.114). Catalysed by methanogen homoaconitase large subunit: KIH16_03365, KIH16_03375.
  (R)-(Homo)3-citrate <=> (-)-threo-Iso(homo)3-citrate (R10394, EC 4.2.1.114). Catalysed by methanogen homoaconitase large subunit: KIH16_03365, KIH16_03375.
  (-)-threo-Iso(homo)3-citrate => 2-Oxosuberate. (-)-threo-Iso(homo)3-citrate + NAD+ <=> 2-Oxosuberate + CO2 + NADH + H+ (R08215, EC 1.1.1.-). Catalysed by methanogen homoisocitrate dehydrogenase: KIH16_03355.
  N-Acetylornithine => L-Ornithine. N-Acetylornithine + H2O <=> Acetate + L-Ornithine (R00669, EC 3.5.1.16). Catalysed by acetylornithine deacetylase: KIH16_00830, KIH16_00875, KIH16_14040.
  L-Aspartate => 4-Phospho-L-aspartate. ATP + L-Aspartate <=> ADP + 4-Phospho-L-aspartate (R00480, EC 2.7.2.4). Catalysed by aspartate kinase: KIH16_09295.
  4-Phospho-L-aspartate => L-Aspartate 4-semialdehyde. L-Aspartate 4-semialdehyde + Orthophosphate + NADP+ <=> 4-Phospho-L-aspartate + NADPH + H+ (R02291, EC 1.2.1.11). Catalysed by aspartate-semialdehyde dehydrogenase: KIH16_09290.
  Links 2-Oxoglutarate + L-Phenylalanine and L-Glutamate + Phenylpyruvate. L-Phenylalanine + 2-Oxoglutarate <=> Phenylpyruvate + L-Glutamate (R00694, EC 2.6.1.1). Catalysed by aspartate aminotransferase: KIH16_11890.
  Links 2-Oxoglutarate + L-Tyrosine and L-Glutamate + 3-(4-Hydroxyphenyl)pyruvate. L-Tyrosine + 2-Oxoglutarate <=> 3-(4-Hydroxyphenyl)pyruvate + L-Glutamate (R00734, EC 2.6.1.1). Catalysed by aspartate aminotransferase: KIH16_11890.
  2-Oxoglutarate => Succinyl-CoA. 2 Reduced ferredoxin + Succinyl-CoA + CO2 + 2 H+ <=> 2 Oxidized ferredoxin + 2-Oxoglutarate + CoA (R01197, EC 1.2.7.11, 1.2.7.3). Catalysed by 2-oxoglutarate/2-oxoacid ferredoxin oxidoreductase subunit alpha: KIH16_04655, KIH16_06425, vorB (KIH16_07280); 2-oxoglutarate/2-oxoacid ferredoxin oxidoreductase subunit beta: KIH16_04660, KIH16_06430, KIH16_07275; 2-oxoglutarate ferredoxin oxidoreductase subunit delta: KIH16_06420, KIH16_07285; 2-oxoglutarate ferredoxin oxidoreductase subunit gamma: KIH16_06435, KIH16_07270.
  Homoisocitrate => Oxaloglutarate. Homoisocitrate + NAD+ <=> Oxaloglutarate + NADH + H+ (R04862, EC 1.1.1.87). Catalysed by methanogen homoisocitrate dehydrogenase: KIH16_03355.
  Oxaloglutarate => 2-Oxoadipate. Oxaloglutarate <=> 2-Oxoadipate + CO2 (R01936, EC 1.1.1.87). Catalysed by methanogen homoisocitrate dehydrogenase: KIH16_03355.
  2-Oxoadipate <=> L-2-Aminoadipate. L-2-Aminoadipate + 2-Oxoglutarate <=> 2-Oxoadipate + L-Glutamate (R01939, EC 2.6.1.39). Catalysed by 2-aminoadipate transaminase: KIH16_03030, KIH16_03035, KIH16_11930, KIH16_12520.
  Pyruvate => Acetyl-CoA. 2 Reduced ferredoxin + Acetyl-CoA + CO2 + 2 H+ <=> 2 Oxidized ferredoxin + Pyruvate + CoA (R01196, EC 1.2.7.1, 1.2.7.11). Catalysed by 2-oxoglutarate/2-oxoacid ferredoxin oxidoreductase subunit alpha: KIH16_04655, KIH16_06425, vorB; 2-oxoglutarate/2-oxoacid ferredoxin oxidoreductase subunit beta: KIH16_04660, KIH16_06430, KIH16_07275; pyruvate-ferredoxin/flavodoxin oxidoreductase: nifJ (KIH16_05175), nifJ (KIH16_10135).
  Pyruvate => Acetyl-CoA. Pyruvate + CoA + Oxidized flavodoxin <=> Acetyl-CoA + CO2 + Reduced flavodoxin (R10866, EC 1.2.8.1). Catalysed by pyruvate-ferredoxin/flavodoxin oxidoreductase: nifJ.
  2-Oxobutanoate <=> (S)-2-Aminobutanoate. (S)-2-Aminobutanoate + 2-Oxoglutarate <=> 2-Oxobutanoate + L-Glutamate (R10991, EC 2.6.1.42). Catalysed by branched-chain amino acid aminotransferase: KIH16_01835, KIH16_05390.
  Oxaloacetate <=> L-Aspartate. L-Aspartate + 2-Oxoglutarate <=> Oxaloacetate + L-Glutamate (R00355, EC 2.6.1.1). Catalysed by aspartate aminotransferase: KIH16_11890.
  alpha-Isopropylmalate => (2R,3S)-3-Isopropylmalate. (2R,3S)-3-Isopropylmalate <=> alpha-Isopropylmalate (R10170, EC 4.2.1.33). Catalysed by 3-isopropylmalate/(R)-2-methylmalate dehydratase large subunit: KIH16_04610; 3-isopropylmalate/(R)-2-methylmalate dehydratase small subunit: KIH16_03360, leuD, KIH16_04615.
  (2R,3S)-3-Isopropylmalate => 4-Methyl-2-oxopentanoate. (2R,3S)-3-Isopropylmalate + NAD+ <=> 4-Methyl-2-oxopentanoate + CO2 + NADH + H+ (R10052, EC 1.1.1.85). Catalysed by 3-isopropylmalate dehydrogenase: KIH16_04620.
  4-Methyl-2-oxopentanoate <=> L-Leucine. L-Leucine + 2-Oxoglutarate <=> 4-Methyl-2-oxopentanoate + L-Glutamate (R01090, EC 2.6.1.42). Catalysed by branched-chain amino acid aminotransferase: KIH16_01835, KIH16_05390.
  L-Alanine <=> Pyruvate. L-Alanine + Glyoxylate <=> Pyruvate + Glycine (R00369, EC 2.6.1.44, 2.6.1.-). Catalysed by alanine-glyoxylate transaminase / serine-glyoxylate transaminase / serine-pyruvate transaminase: KIH16_07235; 2-aminoadipate transaminase: KIH16_03030, KIH16_03035, KIH16_11930, KIH16_12520.
  2-(2'-Methylthio)ethylmalic acid <=> 3-(2'-Methylthio)ethylmalic acid (R08620, EC 4.2.1.170). Catalysed by 3-isopropylmalate/(R)-2-methylmalate dehydratase large subunit: KIH16_04610.
  Links 2-Oxo-5-methylthiopentanoic acid and Homomethionine. 2-Oxo-5-methylthiopentanoic acid + L-Amino acid <=> Homomethionine + 2-Oxo acid (R08622, EC 2.6.1.-). Catalysed by branched-chain amino acid aminotransferase: KIH16_01835, KIH16_05390.
  2-(3'-Methylthio)propylmalic acid <=> 3-(3'-Methylthio)propylmalic acid (R08624, EC 4.2.1.170). Catalysed by 3-isopropylmalate/(R)-2-methylmalate dehydratase large subunit: KIH16_04610.
  Links 2-Oxo-6-methylthiohexanoic acid and Dihomomethionine. 2-Oxo-6-methylthiohexanoic acid + L-Amino acid <=> Dihomomethionine + 2-Oxo acid (R08626, EC 2.6.1.-). Catalysed by branched-chain amino acid aminotransferase: KIH16_01835, KIH16_05390.
  2-(4'-Methylthio)butylmalic acid <=> 3-(4'-Methylthio)butylmalic acid (R08628, EC 4.2.1.170). Catalysed by 3-isopropylmalate/(R)-2-methylmalate dehydratase large subunit: KIH16_04610.
  2-(5'-Methylthio)pentylmalic acid <=> 3-(5'-Methylthio)pentylmalic acid (R08634, EC 4.2.1.170). Catalysed by 3-isopropylmalate/(R)-2-methylmalate dehydratase large subunit: KIH16_04610.
  2-(6'-Methylthio)hexylmalic acid <=> 3-(6'-Methylthio)hexylmalic acid (R08641, EC 4.2.1.170). Catalysed by 3-isopropylmalate/(R)-2-methylmalate dehydratase large subunit: KIH16_04610.
  2-(7'-Methylthio)heptylmalic acid <=> 3-(7'-Methylthio)heptylmalic acid (R08645, EC 4.2.1.170). Catalysed by 3-isopropylmalate/(R)-2-methylmalate dehydratase large subunit: KIH16_04610.

Name of this pathway: 2-Oxocarboxylic acid metabolism - Aminirod propionatiphilus
KEGG pathway aprp01210
Class: Pathway map

2-Oxocarboxylic acids, also called 2-oxo acids and alpha-keto acids, are the most elementary set of metabolites that includes pyruvate (2-oxopropanoate), 2-oxobutanoate, oxaloacetate (2-oxosuccinate) and 2-oxoglutarate. This diagram illustrates the architecture of chain extension and modification reaction modules for 2-oxocarboxylic acids. The chain extension module RM001 is a tricarboxylic pathway where acetyl-CoA derived carbon is used to extend the chain length by one. The chain modification modules RM002 (including RM032) and RM033, together with a reductive amination step (RC00006 or RC00036), generate basic and branched-chain amino acids, respectively. The modification module RM030 is used in the biosynthesis of glucosinolates, a class of plant secondary metabolites, for conversion to oxime followed by addition of thio-glucose moiety. Furthermore, the chain extension from 2-oxoadipate to 2-oxosuberate is followed by coenzyme B biosynthesis in methonogenic archaea.

Modules complete in this genome:
  Valine/isoleucine biosynthesis, pyruvate => valine / 2-oxobutanoate => isoleucine (M00019)
  Lysine biosynthesis, mediated by LysW, 2-aminoadipate => lysine (M00031)
  Leucine biosynthesis, 2-oxoisovalerate => 2-oxoisocaproate (M00432)
  Pyruvate oxidation, pyruvate => acetyl-CoA (M00307)
